Pathway: Biosynthesis of amino acids - Candidatus Ponderosibacter sp. Uisw_141_02
KEGG pathway pond01230
Organism: Candidatus Ponderosibacter sp. Uisw_141_02 (Prokaryotes > Bacteria > Alphaproteobacteria > Ponderosibacter)
Projected from a reference pathway through KEGG orthologs, so not all of it need apply to this organism.
Only part of this genome's gene assignments is listed here.
Class: Pathway map

This map presents a modular architecture of the biosynthesis pathways of twenty amino acids, which may be viewed as consisting of the core part and its extensions. The core part is the KEGG module for conversion of three-carbon compounds from glyceraldehyde-3P to pyruvate, together with the pathways around serine and glycine. This KEGG module is the most conserved one in the KEGG MODULE database and is found in almost all the completely sequenced genomes. The extensions are the pathways containing the reaction modules RM001, RM033, RM032, and RM002 for biosynthesis of branched-chain amino acids (left) and basic amino acids (bottom), and the pathways for biosynthesis of histidine and aromatic amino acids (top right). It is interesting to note that the so-called essential amino acids that cannot be synthesized in human and other organisms generally appear in these extensions. Furthermore, the bottom extension of basic amino acids appears to be most divergent containing multiple pathways for lysine biosynthesis and multiple gene sets for arginine biosynthesis.

Valine/isoleucine biosynthesis, pyruvate => valine / 2-oxobutanoate => isoleucine (module M00019, complete in this genome)
1. Pyruvate => (S)-2-Acetolactate. (S)-2-Acetolactate + CO2 <=> 2 Pyruvate (R00226, EC 2.2.1.6). Catalysed by acetolactate synthase I/III small subunit: ilvN (ABXT40_07110).
2. (S)-2-Acetolactate <=> 3-Hydroxy-3-methyl-2-oxobutanoic acid (R05071, EC 1.1.1.86). Catalysed by ketol-acid reductoisomerase: ilvC (ABXT40_07105).
3. 3-Hydroxy-3-methyl-2-oxobutanoic acid => (R)-2,3-Dihydroxy-3-methylbutanoate. (R)-2,3-Dihydroxy-3-methylbutanoate + NADP+ <=> 3-Hydroxy-3-methyl-2-oxobutanoic acid + NADPH + H+ (R04440, EC 1.1.1.86). Catalysed by ketol-acid reductoisomerase: ilvC.
Alternative to steps 2-3: (S)-2-Acetolactate => (R)-2,3-Dihydroxy-3-methylbutanoate. (R)-2,3-Dihydroxy-3-methylbutanoate + NADP+ <=> (S)-2-Acetolactate + NADPH + H+ (R04439, EC 1.1.1.86). Catalysed by ketol-acid reductoisomerase: ilvC.
4. (R)-2,3-Dihydroxy-3-methylbutanoate => 3-Methyl-2-oxobutanoic acid. (R)-2,3-Dihydroxy-3-methylbutanoate <=> 3-Methyl-2-oxobutanoic acid + H2O (R04441, EC 4.2.1.9). Catalysed by dihydroxy-acid dehydratase: ilvD (ABXT40_05570).
5. 3-Methyl-2-oxobutanoic acid <=> L-Valine. Reaction R01214.
6. New starting compound: 2-Oxobutanoate => (S)-2-Aceto-2-hydroxybutanoate. Pyruvate + 2-Oxobutanoate <=> (S)-2-Aceto-2-hydroxybutanoate + CO2 (R08648, EC 2.2.1.6). Catalysed by acetolactate synthase I/III small subunit: ilvN.
7. (S)-2-Aceto-2-hydroxybutanoate <=> (R)-3-Hydroxy-3-methyl-2-oxopentanoate (R05069, EC 1.1.1.86). Catalysed by ketol-acid reductoisomerase: ilvC.
8. (R)-3-Hydroxy-3-methyl-2-oxopentanoate => (R)-2,3-Dihydroxy-3-methylpentanoate. (R)-2,3-Dihydroxy-3-methylpentanoate + NADP+ <=> (R)-3-Hydroxy-3-methyl-2-oxopentanoate + NADPH + H+ (R05068, EC 1.1.1.86). Catalysed by ketol-acid reductoisomerase: ilvC.
9. (R)-2,3-Dihydroxy-3-methylpentanoate => (S)-3-Methyl-2-oxopentanoic acid. (R)-2,3-Dihydroxy-3-methylpentanoate <=> (S)-3-Methyl-2-oxopentanoic acid + H2O (R05070, EC 4.2.1.9). Catalysed by dihydroxy-acid dehydratase: ilvD.
10. (S)-3-Methyl-2-oxopentanoic acid <=> L-Isoleucine. Reaction R02199.

Lysine biosynthesis, succinyl-DAP pathway, aspartate => lysine (module M00016, complete in this genome)
1. L-Aspartate => 4-Phospho-L-aspartate. Reaction R00480.
2. 4-Phospho-L-aspartate => L-Aspartate 4-semialdehyde. Reaction R02291.
3. L-Aspartate 4-semialdehyde => (2S,4S)-4-Hydroxy-2,3,4,5-tetrahydrodipicolinate. Reaction R10147.
4. (2S,4S)-4-Hydroxy-2,3,4,5-tetrahydrodipicolinate => 2,3,4,5-Tetrahydrodipicolinate. 2,3,4,5-Tetrahydrodipicolinate + NAD+ + H2O <=> (2S,4S)-4-Hydroxy-2,3,4,5-tetrahydrodipicolinate + NADH + H+ (R04198, EC 1.17.1.8). Catalysed by 4-hydroxy-tetrahydrodipicolinate reductase: dapB (ABXT40_11565). Alternatively: 2,3,4,5-Tetrahydrodipicolinate + NADP+ + H2O <=> (2S,4S)-4-Hydroxy-2,3,4,5-tetrahydrodipicolinate + NADPH + H+ (R04199, EC 1.17.1.8). Catalysed by 4-hydroxy-tetrahydrodipicolinate reductase: dapB.
5. 2,3,4,5-Tetrahydrodipicolinate => N-Succinyl-2-L-amino-6-oxoheptanedioate. Succinyl-CoA + 2,3,4,5-Tetrahydrodipicolinate + H2O <=> CoA + N-Succinyl-2-L-amino-6-oxoheptanedioate (R04365, EC 2.3.1.117). Catalysed by 2,3,4,5-tetrahydropyridine-2,6-dicarboxylate N-succinyltransferase: dapD (ABXT40_00335).
6. N-Succinyl-2-L-amino-6-oxoheptanedioate => N-Succinyl-LL-2,6-diaminoheptanedioate. Reaction R04475.
7. N-Succinyl-LL-2,6-diaminoheptanedioate => LL-2,6-Diaminoheptanedioate. N-Succinyl-LL-2,6-diaminoheptanedioate + H2O <=> Succinate + LL-2,6-Diaminoheptanedioate (R02734, EC 3.5.1.18). Catalysed by succinyl-diaminopimelate desuccinylase: dapE (ABXT40_00330).
8. LL-2,6-Diaminoheptanedioate <=> meso-2,6-Diaminoheptanedioate (R02735, EC 5.1.1.7). Catalysed by diaminopimelate epimerase: dapF (ABXT40_11100).
9. meso-2,6-Diaminoheptanedioate => L-Lysine. meso-2,6-Diaminoheptanedioate <=> L-Lysine + CO2 (R00451, EC 4.1.1.20). Catalysed by diaminopimelate decarboxylase: lysA (ABXT40_10825).

Glycolysis, core module involving three-carbon compounds (module M00002, complete in this genome)
1. Glycerone phosphate <=> D-Glyceraldehyde 3-phosphate. D-Glyceraldehyde 3-phosphate <=> Glycerone phosphate (R01015, EC 5.3.1.1). Catalysed by triosephosphate isomerase (TIM): tpiA (ABXT40_04995).
2. D-Glyceraldehyde 3-phosphate <=> 3-Phospho-D-glyceroyl phosphate. D-Glyceraldehyde 3-phosphate + Orthophosphate + NAD+ <=> 3-Phospho-D-glyceroyl phosphate + NADH + H+ (R01061, EC 1.2.1.12). Catalysed by glyceraldehyde 3-phosphate dehydrogenase (phosphorylating): gap (ABXT40_02785).
3. 3-Phospho-D-glyceroyl phosphate <=> 3-Phospho-D-glycerate. Reaction R01512.
4. 3-Phospho-D-glycerate <=> 2-Phospho-D-glycerate. 2-Phospho-D-glycerate <=> 3-Phospho-D-glycerate (R01518, EC 5.4.2.12). Catalysed by 2,3-bisphosphoglycerate-independent phosphoglycerate mutase: gpmI (ABXT40_10925).
5. 2-Phospho-D-glycerate <=> Phosphoenolpyruvate. 2-Phospho-D-glycerate <=> Phosphoenolpyruvate + H2O (R00658, EC 4.2.1.11). Catalysed by enolase 1/2/3: eno (ABXT40_05015).
6. Phosphoenolpyruvate => Pyruvate. ATP + Pyruvate <=> ADP + Phosphoenolpyruvate (R00200, EC 2.7.1.40). Catalysed by pyruvate kinase: pyk (ABXT40_00630).

Pentose phosphate pathway, non-oxidative phase, fructose-6P => ribose-5P (module M00007, complete in this genome)
1. D-Fructose 6-phosphate + D-Glyceraldehyde 3-phosphate <=> D-Erythrose 4-phosphate + D-Xylulose 5-phosphate (R01067, EC 2.2.1.1). Catalysed by transketolase: tkt (ABXT40_02790), ABXT40_07600.
2. D-Erythrose 4-phosphate + D-Fructose 6-phosphate <=> Sedoheptulose 7-phosphate + D-Glyceraldehyde 3-phosphate. Sedoheptulose 7-phosphate + D-Glyceraldehyde 3-phosphate <=> D-Erythrose 4-phosphate + D-Fructose 6-phosphate (R08575, EC 2.2.1.2). Catalysed by transaldolase: fsa (ABXT40_10970).
3. Sedoheptulose 7-phosphate + D-Glyceraldehyde 3-phosphate <=> D-Ribose 5-phosphate + D-Xylulose 5-phosphate (R01641, EC 2.2.1.1). Catalysed by transketolase: tkt, ABXT40_07600.
4. D-Xylulose 5-phosphate <=> D-Ribulose 5-phosphate. Reaction R01529.
5. D-Ribulose 5-phosphate <=> D-Ribose 5-phosphate. D-Ribose 5-phosphate <=> D-Ribulose 5-phosphate (R01056, EC 5.3.1.6). Catalysed by ribose 5-phosphate isomerase B: rpiB (ABXT40_04640).

Shikimate pathway, phosphoenolpyruvate + erythrose-4P => chorismate (module M00022, partly present)
1. Phosphoenolpyruvate + D-Erythrose 4-phosphate => 2-Dehydro-3-deoxy-D-arabino-heptonate 7-phosphate. Reaction R01826.
2. 2-Dehydro-3-deoxy-D-arabino-heptonate 7-phosphate => 3-Dehydroquinate. 2-Dehydro-3-deoxy-D-arabino-heptonate 7-phosphate <=> 3-Dehydroquinate + Orthophosphate (R03083, EC 4.2.3.4). Catalysed by 3-dehydroquinate synthase: aroB (ABXT40_10615).
3. 3-Dehydroquinate => 3-Dehydroshikimate. 3-Dehydroquinate <=> 3-Dehydroshikimate + H2O (R03084, EC 4.2.1.10). Catalysed by 3-dehydroquinate dehydratase II: aroQ (ABXT40_08515).
4. 3-Dehydroshikimate => Shikimate. Reaction R02413.
5. Shikimate => Shikimate 3-phosphate. ATP + Shikimate <=> ADP + Shikimate 3-phosphate (R02412, EC 2.7.1.71). Catalysed by shikimate kinase: ABXT40_10610.
6. Shikimate 3-phosphate => 5-O-(1-Carboxyvinyl)-3-phosphoshikimate. Phosphoenolpyruvate + Shikimate 3-phosphate <=> Orthophosphate + 5-O-(1-Carboxyvinyl)-3-phosphoshikimate (R03460, EC 2.5.1.19). Catalysed by 3-phosphoshikimate 1-carboxyvinyltransferase: aroA (ABXT40_09190).
7. 5-O-(1-Carboxyvinyl)-3-phosphoshikimate => Chorismate. 5-O-(1-Carboxyvinyl)-3-phosphoshikimate <=> Chorismate + Orthophosphate (R01714, EC 4.2.3.5). Catalysed by chorismate synthase: aroC (ABXT40_08650).

Histidine biosynthesis, PRPP => histidine (module M00026, partly present)
1. 5-Phospho-alpha-D-ribose 1-diphosphate => 1-(5-Phospho-D-ribosyl)-ATP. 1-(5-Phospho-D-ribosyl)-ATP + Diphosphate <=> ATP + 5-Phospho-alpha-D-ribose 1-diphosphate (R01071, EC 2.4.2.17). Catalysed by ATP phosphoribosyltransferase: hisG (ABXT40_05655).
2. 1-(5-Phospho-D-ribosyl)-ATP => Phosphoribosyl-AMP. 1-(5-Phospho-D-ribosyl)-ATP + H2O <=> Phosphoribosyl-AMP + Diphosphate (R04035, EC 3.6.1.31). Catalysed by phosphoribosyl-AMP cyclohydrolase / phosphoribosyl-ATP pyrophosphohydrolase: hisIE (ABXT40_05630).
3. Phosphoribosyl-AMP => 5-(5-Phospho-D-ribosylaminoformimino)-1-(5-phosphoribosyl)-imidazole-4-carboxamide. Phosphoribosyl-AMP + H2O <=> 5-(5-Phospho-D-ribosylaminoformimino)-1-(5-phosphoribosyl)-imidazole-4-carboxamide (R04037, EC 3.5.4.19). Catalysed by phosphoribosyl-AMP cyclohydrolase / phosphoribosyl-ATP pyrophosphohydrolase: hisIE.
4. 5-(5-Phospho-D-ribosylaminoformimino)-1-(5-phosphoribosyl)-imidazole-4-carboxamide => N-(5'-Phospho-D-1'-ribulosylformimino)-5-amino-1-(5''-phospho-D-ribosyl)-4-imidazolecarboxamide. Reaction R04640.
5. N-(5'-Phospho-D-1'-ribulosylformimino)-5-amino-1-(5''-phospho-D-ribosyl)-4-imidazolecarboxamide => D-erythro-1-(Imidazol-4-yl)glycerol 3-phosphate. N-(5'-Phospho-D-1'-ribulosylformimino)-5-amino-1-(5''-phospho-D-ribosyl)-4-imidazolecarboxamide + L-Glutamine <=> D-erythro-1-(Imidazol-4-yl)glycerol 3-phosphate + 1-(5'-Phosphoribosyl)-5-amino-4-imidazolecarboxamide + L-Glutamate (R04558, EC 4.3.2.10). Catalysed by imidazole glycerol-phosphate synthase subunit HisF: hisF (ABXT40_05635); imidazole glycerol-phosphate synthase subunit HisH: hisH (ABXT40_05645).
6. D-erythro-1-(Imidazol-4-yl)glycerol 3-phosphate => 3-(Imidazol-4-yl)-2-oxopropyl phosphate. Reaction R03457.
7. 3-(Imidazol-4-yl)-2-oxopropyl phosphate => L-Histidinol phosphate. L-Histidinol phosphate + 2-Oxoglutarate <=> 3-(Imidazol-4-yl)-2-oxopropyl phosphate + L-Glutamate (R03243, EC 2.6.1.9). Catalysed by histidinol-phosphate aminotransferase: hisC (ABXT40_05650).
8. L-Histidinol phosphate => L-Histidinol. Reaction R03013.
9. L-Histidinol => L-Histidinal. L-Histidinol + NAD+ <=> L-Histidinal + NADH + H+ (R03012, EC 1.1.1.23). Catalysed by histidinol dehydrogenase: hisD (ABXT40_01170).
10. L-Histidinal => L-Histidine. L-Histidinal + H2O + NAD+ <=> L-Histidine + NADH + H+ (R01163, EC 1.1.1.23). Catalysed by histidinol dehydrogenase: hisD.

Ornithine biosynthesis, glutamate => ornithine (module M00028, partly present)
1. L-Glutamate => N-Acetyl-L-glutamate. Reaction R00259.
2. N-Acetyl-L-glutamate => N-Acetyl-L-glutamate 5-phosphate. ATP + N-Acetyl-L-glutamate <=> ADP + N-Acetyl-L-glutamate 5-phosphate (R02649, EC 2.7.2.8). Catalysed by acetylglutamate kinase: argB (ABXT40_00345).
3. N-Acetyl-L-glutamate 5-phosphate => N-Acetyl-L-glutamate 5-semialdehyde. N-Acetyl-L-glutamate 5-semialdehyde + Orthophosphate + NADP+ <=> N-Acetyl-L-glutamate 5-phosphate + NADPH + H+ (R03443, EC 1.2.1.38). Catalysed by N-acetyl-gamma-glutamyl-phosphate reductase: argC (ABXT40_02235).
4. N-Acetyl-L-glutamate 5-semialdehyde => N-Acetylornithine. Reaction R02283.
5. N-Acetylornithine => L-Ornithine. N-Acetylornithine + H2O <=> Acetate + L-Ornithine (R00669, EC 3.5.1.16). Catalysed by acetylornithine deacetylase: argE (ABXT40_09795).

Serine biosynthesis, glycerate-3P => serine (module M00020, partly present)
1. 3-Phospho-D-glycerate <=> 3-Phosphonooxypyruvate. Reaction R01513.
2. 3-Phosphonooxypyruvate <=> O-Phospho-L-serine. O-Phospho-L-serine + 2-Oxoglutarate <=> 3-Phosphonooxypyruvate + L-Glutamate (R04173, EC 2.6.1.52). Catalysed by phosphoserine aminotransferase: ABXT40_02895.
3. O-Phospho-L-serine => L-Serine. O-Phospho-L-serine + H2O <=> L-Serine + Orthophosphate (R00582, EC 3.1.3.3). Catalysed by phosphoserine phosphatase: serB (ABXT40_07125).

Proline biosynthesis, glutamate => proline (module M00015, partly present)
1. L-Glutamate => L-Glutamyl 5-phosphate. ATP + L-Glutamate <=> ADP + L-Glutamyl 5-phosphate (R00239, EC 2.7.2.11). Catalysed by glutamate 5-kinase: proB (ABXT40_10900).
2. L-Glutamyl 5-phosphate => L-Glutamate 5-semialdehyde. Reaction R03313.
3. L-Glutamate 5-semialdehyde => (S)-1-Pyrroline-5-carboxylate. L-Glutamate 5-semialdehyde <=> (S)-1-Pyrroline-5-carboxylate + H2O (R03314). Non-enzymatic.
4. (S)-1-Pyrroline-5-carboxylate => L-Proline. L-Proline + NADP+ <=> (S)-1-Pyrroline-5-carboxylate + NADPH + H+ (R01251, EC 1.5.1.2). Catalysed by pyrroline-5-carboxylate reductase: proC (ABXT40_02560).

Arginine biosynthesis, ornithine => arginine (module M00844, partly present)
1. Carbamoyl phosphate + L-Ornithine => L-Citrulline. Carbamoyl phosphate + L-Ornithine <=> Orthophosphate + L-Citrulline (R01398, EC 2.1.3.3). Catalysed by ornithine carbamoyltransferase: argF (ABXT40_10745).
2. L-Citrulline + L-Aspartate => N-(L-Arginino)succinate. Reaction R01954.
3. N-(L-Arginino)succinate => L-Arginine + Fumarate. N-(L-Arginino)succinate <=> Fumarate + L-Arginine (R01086, EC 4.3.2.1). Catalysed by argininosuccinate lyase: argH (ABXT40_10815).

Further reactions
L-Homoserine => O-Succinyl-L-homoserine. Succinyl-CoA + L-Homoserine <=> CoA + O-Succinyl-L-homoserine (R01777, EC 2.3.1.46). Catalysed by homoserine O-succinyltransferase/O-acetyltransferase: metA (ABXT40_01070).
L-Homoserine => O-Phospho-L-homoserine. ATP + L-Homoserine <=> ADP + O-Phospho-L-homoserine (R01771, EC 2.7.1.39). Catalysed by homoserine kinase type II: thrB (ABXT40_02335).
N-Acetyl-L-citrulline => L-Citrulline. N-Acetyl-L-citrulline + H2O <=> Acetate + L-Citrulline (R09107, EC 3.5.1.16). Catalysed by acetylornithine deacetylase: argE.
L-Threonine => 2-Oxobutanoate. L-Threonine <=> 2-Oxobutanoate + Ammonia (R00996, EC 4.3.1.19). Catalysed by threonine dehydratase: ABXT40_06125.
L-Methionine => S-Adenosyl-L-methionine. Orthophosphate + Diphosphate + S-Adenosyl-L-methionine <=> ATP + L-Methionine + H2O (R00177, EC 2.5.1.6). Catalysed by S-adenosylmethionine synthetase: metK (ABXT40_11660).
Chorismate => Anthranilate. Chorismate + Ammonia <=> Anthranilate + Pyruvate + H2O (R00985, EC 4.1.3.27). Catalysed by anthranilate synthase component I: trpE (ABXT40_04980).
Chorismate => Anthranilate. Chorismate + L-Glutamine <=> Anthranilate + Pyruvate + L-Glutamate (R00986, EC 4.1.3.27). Catalysed by anthranilate synthase component I: trpE.
Indoleglycerol phosphate => L-Tryptophan. L-Serine + Indoleglycerol phosphate <=> L-Tryptophan + D-Glyceraldehyde 3-phosphate + H2O (R02722, EC 4.2.1.20). Catalysed by tryptophan synthase alpha chain: trpA (ABXT40_09225).
O-Phospho-L-homoserine => L-Threonine. O-Phospho-L-homoserine + H2O <=> L-Threonine + Orthophosphate (R01466, EC 4.2.3.1). Catalysed by threonine synthase: thrC (ABXT40_02305).
D-Fructose 1,6-bisphosphate <=> D-Glyceraldehyde 3-phosphate. D-Fructose 1,6-bisphosphate <=> Glycerone phosphate + D-Glyceraldehyde 3-phosphate (R01068, EC 4.1.2.13). Catalysed by fructose-bisphosphate aldolase, class II: fba (ABXT40_00745).
(R)-2-Methylmalate => 2-Methylmaleate. (R)-2-Methylmalate <=> 2-Methylmaleate + H2O (R03896, EC 4.2.1.35). Catalysed by 3-isopropylmalate/(R)-2-methylmalate dehydratase large subunit: leuC (ABXT40_11055); 3-isopropylmalate/(R)-2-methylmalate dehydratase small subunit: leuD (ABXT40_11050).
2-Methylmaleate => D-erythro-3-Methylmalate. 2-Methylmaleate + H2O <=> D-erythro-3-Methylmalate (R03898, EC 4.2.1.35). Catalysed by 3-isopropylmalate/(R)-2-methylmalate dehydratase large subunit: leuC; 3-isopropylmalate/(R)-2-methylmalate dehydratase small subunit: leuD.
Phenylpyruvate => L-Phenylalanine. L-Phenylalanine + 2-Oxoglutarate <=> Phenylpyruvate + L-Glutamate (R00694, EC 2.6.1.9). Catalysed by histidinol-phosphate aminotransferase: hisC.
3-(4-Hydroxyphenyl)pyruvate => L-Tyrosine. L-Tyrosine + 2-Oxoglutarate <=> 3-(4-Hydroxyphenyl)pyruvate + L-Glutamate (R00734, EC 2.6.1.9). Catalysed by histidinol-phosphate aminotransferase: hisC.
Citrate <=> Isocitrate (R01324, EC 4.2.1.3). Catalysed by aconitate hydratase A / 2-methylisocitrate dehydratase: acnA (ABXT40_08710).
L-Serine => O-Acetyl-L-serine. L-Serine + Acetyl-CoA <=> O-Acetyl-L-serine + CoA (R00586, EC 2.3.1.30). Catalysed by serine O-acetyltransferase: cysE (ABXT40_08450).
3-Methyl-2-oxobutanoic acid => alpha-Isopropylmalate. alpha-Isopropylmalate + CoA <=> Acetyl-CoA + 3-Methyl-2-oxobutanoic acid + H2O (R01213, EC 2.3.3.13). Catalysed by 2-isopropylmalate synthase: leuA (ABXT40_01765), cimA (ABXT40_06940).
alpha-Isopropylmalate => (2R,3S)-3-Isopropylmalate. (2R,3S)-3-Isopropylmalate <=> alpha-Isopropylmalate (R10170, EC 4.2.1.33). Catalysed by 3-isopropylmalate/(R)-2-methylmalate dehydratase large subunit: leuC; 3-isopropylmalate/(R)-2-methylmalate dehydratase small subunit: leuD.
L-Aspartate => L-Asparagine. ATP + L-Aspartate + L-Glutamine + H2O <=> AMP + Diphosphate + L-Asparagine + L-Glutamate (R00578, EC 6.3.5.4). Catalysed by asparagine synthase (glutamine-hydrolysing): asnB (ABXT40_07625), asnB (ABXT40_07640).
L-Glutamine => L-Glutamate. 2 L-Glutamate + NADP+ <=> L-Glutamine + 2-Oxoglutarate + NADPH + H+ (R00114, EC 1.4.1.13). Catalysed by glutamate synthase (NADPH) large chain: gltB (ABXT40_09130).
L-Threonine <=> Glycine. L-Threonine <=> Glycine + Acetaldehyde (R00751, EC 4.1.2.48). Catalysed by threonine aldolase: ltaE (ABXT40_08785).
Glycine <=> L-Serine. 5,10-Methylenetetrahydrofolate + Glycine + H2O <=> Tetrahydrofolate + L-Serine (R00945, EC 2.1.2.1). Catalysed by glycine hydroxymethyltransferase: glyA (ABXT40_04645).
L-Serine => Pyruvate. L-Serine <=> Pyruvate + Ammonia (R00220, EC 4.3.1.19). Catalysed by threonine dehydratase: ABXT40_06125.
(S)-1-Pyrroline-5-carboxylate => L-Proline. L-Proline + NAD+ <=> (S)-1-Pyrroline-5-carboxylate + NADH + H+ (R01248, EC 1.5.1.2). Catalysed by pyrroline-5-carboxylate reductase: proC.
L-Histidinol => L-Histidine. L-Histidinol + 2 NAD+ + H2O <=> L-Histidine + 2 NADH + 2 H+ (R01158, EC 1.1.1.23). Catalysed by histidinol dehydrogenase: hisD.

Modules complete in this genome
Valine/isoleucine biosynthesis, pyruvate => valine / 2-oxobutanoate => isoleucine (M00019)
Cysteine biosynthesis, serine => cysteine (M00021)
Citrate cycle, first carbon oxidation, oxaloacetate => 2-oxoglutarate (M00010)
Glycolysis, core module involving three-carbon compounds (M00002)
Pentose phosphate pathway, non-oxidative phase, fructose-6P => ribose-5P (M00007)
Lysine biosynthesis, succinyl-DAP pathway, aspartate => lysine (M00016)
Isoleucine biosynthesis, threonine => 2-oxobutanoate => isoleucine (M00570)
Leucine biosynthesis, 2-oxoisovalerate => 2-oxoisocaproate (M00432)
